One subsystem of iPSC_DA (opencobra/cobratoolbox), a genome-scale metabolic model of Homo sapiens: 5 reactions and 68 genes.

1. Dna-Directed DNA Polymerase
   0.3 Deoxyadenosine Triphosphate + 0.2 Deoxyguanosine-5?-Triphosphate + 0.2 Deoxycytidine-5?-Triphosphate + 0.3 Deoxythymidine-5?-Triphosphate -> Diphosphate + DNA  (cytosol)
   Genes: REV3L or POLA2 or POLQ or POLD1 or POLB or POLD3 or POLE2 or POLI or POLA1 or POLD2 or RFC5 or TENT4A or POLE4 or POLK or POLM or POLN or MYBBP1A or POLG or POLE3 or POLL or POLH or POLD4 or POLE or POLG2

2. Exodeoxyribonuclease Iii
   Water + DNA -> 0.3 Deoxyadenosine Monophosphate + 0.2 Deoxycytidylic Acid + 0.2 Dgmp + 0.3 Deoxythymidine-5'-Phosphate  (cytosol)
   Genes: RAD1 or RAD9A or TREX2 or TREX1

3. Dna-Directed Rna Polymerase
   0.18 Adenosine Triphosphate + 0.34 Guanosine-5'-Triphosphate + 0.3 Cytidine-5'-Triphosphate + 0.18 Uridine-5?-TrIphosphate -> Diphosphate + RNA  (cytosol)
   Genes: POLR2J or POLR3B or RIPOR1 or POLR2B or POLR3E or POLR1H or POLR1A or TUT7 or PAPOLA or POLR2E or POLRMT or POLR2F or POLR2C or POLR2I or MTPAP or POLR3G or PAPOLG or POLR3GL or POLR1B or POLR3F or TUT4 or POLR1E or POLR2D or POLR2K or POLR3A or TUT1 or POLR3K or POLR2H or TENT2 or POLR2G or POLR3D or POLR1C or REG3A or POLR2L or NQO1 or POLR2A or POLR3C or POLR1D or PAPOLB

4. Exodeoxyribonuclease Iii
   Water + RNA -> 0.18 Adenosine Monophosphate + 0.3 Cytidine 5?-Monophosphate + 0.34 Guanosine-5?-Monophosphate + 0.18 Uridine-5?-Monophosphate  (cytosol)
   Genes: RAD1 or RAD9A or TREX2 or TREX1

5. Polyribonucleotide Nucleotidyltransferase
   0.18 Adenosine Diphosphate + 0.18 Uridine Diphosphate + 0.34 Guanosine-5'-Diphosphate + 0.3 Cytidine-5?-DIphosphate -> Orthophosphate + RNA  (cytosol)
   Genes: PNPT1

Genes: REV3L, POLA2, POLQ, POLD1, POLB, POLD3, POLE2, POLI, POLA1, POLD2, RFC5, TENT4A, POLE4, POLK, POLM, POLN, MYBBP1A, POLG, POLE3, POLL, POLH, POLD4, POLE, POLG2, POLR2J, POLR3B, RIPOR1, POLR2B, POLR3E, POLR1H, POLR1A, TUT7, PAPOLA, POLR2E, POLRMT, POLR2F, POLR2C, POLR2I, MTPAP, POLR3G, PAPOLG, POLR3GL, POLR1B, POLR3F, TUT4, POLR1E, POLR2D, POLR2K, POLR3A, TUT1, POLR3K, POLR2H, TENT2, POLR2G, POLR3D, POLR1C, REG3A, POLR2L, NQO1, POLR2A, POLR3C, POLR1D, PAPOLB, PNPT1, RAD1, RAD9A, TREX2, TREX1

Subsystem: Nucleotide metabolism